Tryptophan metabolism in Staphylococcus aureus M1016
Subsystem of AGORA2 Staphylococcus aureus M1016, a genome-scale metabolic model of Staphylococcus aureus M1016, version 2.01. It holds 9 reactions and 14 genes.

- 2 Acetyl-CoA <=> Acetoacetyl-CoA + CoA in the cytosol. Acetyl Coenzyme A C-Acetyltransferase (EC 2.3.1.9), encoded by (U57_RS04585 or U57_RS16330 or U57_RS16935) or (U57_RS04585 or U57_RS16935). Rhea 21039; KEGG R00238; MetaNetX MNXR95194.
- chorismate + L-glutamine => anthranilate + L-glutamate + H+ + Pyruvate in the cytosol. anthranilate synthase (EC 4.1.3.27), encoded by 1158710.3.900_1.peg or 1158710.3.901_2.peg. MetaNetX MNXR32743.
- anthranilate + 5-Phospho-alpha-D-ribose 1-diphosphate => Diphosphate + N-(5-Phospho-D-ribosyl)anthranilate in the cytosol. anthranilate phosphoribosyltransferase (EC 2.4.2.18), encoded by 1158710.3.902_5.peg. MetaNetX MNXR68365.
- N-(5-Phospho-D-ribosyl)anthranilate <=> 1-(2-Carboxyphenylamino)-1-deoxy-D-ribulose 5-phosphate in the cytosol. phosphoribosylanthranilate isomerase (EC 5.3.1.24), encoded by 1158710.3.904_6.peg. MetaNetX MNXR4422.
- 1-(2-Carboxyphenylamino)-1-deoxy-D-ribulose 5-phosphate + H+ => C-(3-Indolyl)-glycerol 3-phosphate + CO2 + H2O in the cytosol. indole-3-glycerol-phosphate synthase (EC 4.1.1.48), encoded by 1158710.3.903_9.peg. MetaNetX MNXR3091.
- C-(3-Indolyl)-glycerol 3-phosphate + L-serine => Glyceraldehyde 3-phosphate + H2O + L-tryptophan in the cytosol. tryptophan synthase (indoleglycerol phosphate) (EC 4.2.1.20), encoded by 1158710.3.905_11.peg or 1158710.3.906_10.peg. MetaNetX MNXR7565.
- C-(3-Indolyl)-glycerol 3-phosphate <=> Glyceraldehyde 3-phosphate + Indole in the cytosol. (1S,2R)-1-C-(indol-3-yl)glycerol 3-phosphate (EC 4.2.1.20), encoded by U57_RS08580 and U57_RS08585. MetaNetX MNXR9546.
- Indole + L-serine => H2O + L-tryptophan in the cytosol. tryptophan synthase (indole) (EC 4.2.1.122, 4.2.1.20), encoded by U57_RS08580 and U57_RS08585.
- chorismate + Ammonium => anthranilate + H2O + H+ + Pyruvate in the cytosol. anthranilate synthase 2 (EC 4.1.3.27), encoded by U57_RS08555 and U57_RS08560. MetaNetX MNXR81688.

Genes: U57_RS04585, U57_RS16330, U57_RS16935, 1158710.3.902_5.peg, 1158710.3.900_1.peg, 1158710.3.901_2.peg, U57_RS08555, U57_RS08560, 1158710.3.903_9.peg, 1158710.3.904_6.peg, 1158710.3.905_11.peg, 1158710.3.906_10.peg, U57_RS08580, U57_RS08585